Cardiolipin Biosynthesis CL(15:0/i-16:0/a-17:0/i-17:0) (SMP0279622)

Organism: Mus musculus
Category: Metabolite Pathway / Metabolic

Description:
Cardiolipin (CL) is an important component of the inner mitochondrial membrane where it constitutes about 20% of the total lipid composition. It is essential for the optimal function of numerous enzymes that are involved in mitochondrial energy metabolism (Wikipedia). Cardiolipin biosynthesis occurs mainly in the mitochondria, but there also exists an alternative synthesis route for CDP-diacylglycerol that takes place in the endoplasmic reticulum. This second route may supplement this pathway. All membrane-localized enzymes are coloured dark green in the image. First, dihydroxyacetone phosphate (or glycerone phosphate) from glycolysis is used by the cytosolic enzyme glycerol-3-phosphate dehydrogenase [NAD(+)] to synthesize sn-glycerol 3-phosphate. Second, the mitochondrial outer membrane enzyme glycerol-3-phosphate acyltransferase esterifies an acyl-group to the sn-1 position of sn-glycerol 3-phosphate to form 1-acyl-sn-glycerol 3-phosphate (lysophosphatidic acid or LPA). Third, the enzyme 1-acyl-sn-glycerol-3-phosphate acyltransferase converts LPA into phosphatidic acid (PA or 1,2-diacyl-sn-glycerol 3-phosphate) by esterifying an acyl-group to the sn-2 position of the glycerol backbone. PA is then transferred to the inner mitochondrial membrane to continue cardiolipin synthesis. Fourth, magnesium-dependent phosphatidate cytidylyltransferase catalyzes the conversion of PA into CDP-diacylglycerol. Fifth, CDP-diacylglycerol--glycerol-3-phosphate 3-phosphatidyltransferase synthesizes phosphatidylglycerophosphate (PGP). Sixth, phosphatidylglycerophosphatase and protein-tyrosine phosphatase dephosphorylates PGP to form phosphatidylglycerol (PG). Last, cardiolipin synthase catalyzes the synthesis of cardiolipin by transferring a phosphatidyl group from a second CDP-diacylglycerol to PG. It requires a divalent metal cation cofactor.

References:
PMID 3027100, PMID 3755721, PMID 3015943, PMID 1721057, PMID 16682971, PMID 16141072